Cardiolipin Biosynthesis CL(18:4(6Z,9Z,12Z,15Z)/18:0/14:0/18:4(6Z,9Z,12Z,15Z)) (SMP0219441)

Organism: Homo sapiens
Category: Metabolite Pathway / Metabolic

Description:
Cardiolipin (CL) is an important component of the inner mitochondrial membrane where it constitutes about 20% of the total lipid composition. It is essential for the optimal function of numerous enzymes that are involved in mitochondrial energy metabolism (Wikipedia). Cardiolipin biosynthesis occurs mainly in the mitochondria, but there also exists an alternative synthesis route for CDP-diacylglycerol that takes place in the endoplasmic reticulum. This second route may supplement this pathway. All membrane-localized enzymes are coloured dark green in the image. First, dihydroxyacetone phosphate (or glycerone phosphate) from glycolysis is used by the cytosolic enzyme glycerol-3-phosphate dehydrogenase [NAD(+)] to synthesize sn-glycerol 3-phosphate. Second, the mitochondrial outer membrane enzyme glycerol-3-phosphate acyltransferase esterifies an acyl-group to the sn-1 position of sn-glycerol 3-phosphate to form 1-acyl-sn-glycerol 3-phosphate (lysophosphatidic acid or LPA). Third, the enzyme 1-acyl-sn-glycerol-3-phosphate acyltransferase converts LPA into phosphatidic acid (PA or 1,2-diacyl-sn-glycerol 3-phosphate) by esterifying an acyl-group to the sn-2 position of the glycerol backbone. PA is then transferred to the inner mitochondrial membrane to continue cardiolipin synthesis. Fourth, magnesium-dependent phosphatidate cytidylyltransferase catalyzes the conversion of PA into CDP-diacylglycerol. Fifth, CDP-diacylglycerol--glycerol-3-phosphate 3-phosphatidyltransferase synthesizes phosphatidylglycerophosphate (PGP). Sixth, phosphatidylglycerophosphatase and protein-tyrosine phosphatase dephosphorylates PGP to form phosphatidylglycerol (PG). Last, cardiolipin synthase catalyzes the synthesis of cardiolipin by transferring a phosphatidyl group from a second CDP-diacylglycerol to PG. It requires a divalent metal cation cofactor.

Reactions among these elements:
1. Dihydroxyacetone phosphate + NADH => Glycerol 3-phosphate + NAD; catalysed by Glycerol-3-phosphate dehydrogenase [NAD(+)], cytoplasmic (GPD1)
2. Stearidonoyl-CoA + Glycerol 3-phosphate => Coenzyme A + LysoPA(18:4(6Z,9Z,12Z,15Z)/0:0); catalysed by Glycerol-3-phosphate acyltransferase (GPAM)

Proteins:
Glycerol-3-phosphate dehydrogenase [NAD(+)], cytoplasmic (GPD1, P21695); 1-Acyl-sn-glycerol-3-phosphate acyltransferase epsilon (AGPAT5, Q9NUQ2); Phosphatidate cytidylyltransferase 2 (CDS2, O95674); CDP-diacylglycerol--glycerol-3-phosphate 3-phosphatidyltransferase, mitochondrial (PGS1, Q32NB8); Phosphatidylglycerophosphatase and protein-tyrosine phosphatase 1 (PTPMT1, Q8WUK0); Cardiolipin synthase (CRLS1, Q9UJA2); Glycerol-3-phosphate acyltransferase

Genes in the diagram:
GPAM

Metabolites:
Coenzyme A; Cytidine monophosphate; Cytidine triphosphate; Dihydroxyacetone phosphate; Glycerol 3-phosphate; Hydrogen Ion; LysoPA(18:4(6Z,9Z,12Z,15Z)/0:0); NAD; NADH; PA(18:4(6Z,9Z,12Z,15Z)/18:0); PG(16:0/16:0); Phosphate; Pyrophosphate; Stearidonoyl-CoA; Stearoyl-CoA; Water

References:
PMID 16678169, PMID 21173190, PMID 22409430, PMID 18238778, PMID 16460752, PMID 24549054, PMID 7772607, PMID 14702039, PMID 17974005